Tyrosine, Tryptophan, and Phenylalanine Metabolism in an organism or community that the file does not name
Subsystem of iSM517 (mathomics/ecosystem), a genome-scale metabolic model of an organism or community that the file does not name. It holds 17 reactions and 17 genes.
The model file names no subsystems; reactions are grouped by the subsystem or pathway that their identifiers have in BiGG, VMH, KEGG or MetaCyc, so a group may be only a fragment of its pathway.

reaction | equation | compartment | EC | gene rule | PMID
cut_Tyrosine transaminase | cut_2-Oxoglutarate + cut_L-Tyrosine <=> cut_3-(4-Hydroxyphenyl)pyruvate + cut_L-Glutamate | cytosol | 2.6.1.1, 2.6.1.5, 2.6.1.57 | B471_RS0109180 | -
cut_Phenylalanine transaminase | cut_2-Oxoglutarate + cut_L-Phenylalanine <=> cut_L-Glutamate + cut_Phenylpyruvate | cytosol | 2.6.1.1, 2.6.1.5, 2.6.1.57 | B471_RS0109180 | -
cut_3-phosphoshikimate 1-carboxyvinyltransferase | cut_Shikimate 5-phosphate + cut_Phosphoenolpyruvate <=> cut_5-O-(1-Carboxyvinyl)-3-phosphoshikimate + cut_Phosphate | cytosol | 2.5.1.19 | B471_RS21780 | -
cut_Chorismate synthase | cut_5-O-(1-Carboxyvinyl)-3-phosphoshikimate => cut_Phosphate + cut_Chorismate | cytosol | 4.2.3.5 | B471_RS0101965 | -
cut_Anthranilate synthase | cut_Chorismate + cut_L-Glutamine => cut_Anthranilate + cut_Pyruvate + cut_L-Glutamate + cut_H+ | cytosol | 4.1.3.27 | B471_RS0109400 and B471_RS21775 | -
cut_Anthranilate phosphoribosyltransferase | cut_5-Phospho-alpha-D-ribose 1-diphosphate + cut_Anthranilate => cut_Diphosphate + cut_N-(5-Phospho-D-ribosyl)anthranilate | cytosol | 2.4.2.18 | B471_RS0109410 | -
cut_Phosphoribosylanthranilate isomerase (irreversible) | cut_N-(5-Phospho-D-ribosyl)anthranilate <=> cut_1-(2-Carboxyphenylamino)-1-deoxy-D-ribulose 5-phosphate | cytosol | 5.3.1.24 | B471_RS0109420 | -
cut_Indole-3-glycerol-phosphate synthase | cut_1-(2-Carboxyphenylamino)-1-deoxy-D-ribulose 5-phosphate + cut_H+ => cut_H2O + cut_C'-(3-Indolyl)-glycerol 3-phosphate + cut_CO2 | cytosol | 4.1.1.48 | B471_RS0109415 | -
cut_Tryptophan synthase (indoleglycerol phosphate) | cut_L-Serine + cut_C'-(3-Indolyl)-glycerol 3-phosphate => cut_Glyceraldehyde 3-phosphate + cut_H2O + cut_L-Tryptophan | cytosol | 4.2.1.20 | B471_RS0109430 and B471_RS0109425 | -
cut_3-dehydroquinate dehydratase, irreversible | cut_3-Dehydroquinate <=> cut_H2O + cut_3-Dehydroshikimate | cytosol | 4.2.1.10 | B471_RS0101925 | -
cut_Shikimate dehydrogenase | cut_Nicotinamide adenine dinucleotide phosphate - reduced + cut_3-Dehydroshikimate + cut_H+ <=> cut_Shikimate + cut_Nicotinamide adenine dinucleotide phosphate | cytosol | 1.1.1.25, 1.1.1.282 | B471_RS20360 | -
cut_Shikimate kinase | cut_Shikimate + cut_ATP => cut_Shikimate 5-phosphate + cut_ADP + cut_H+ | cytosol | 2.7.1.71 | B471_RS20350 | -
cut_Prephenate dehydratase | cut_Prephenate + cut_H+ => cut_H2O + cut_CO2 + cut_Phenylpyruvate | cytosol | 4.2.1.51, 4.2.1.91 | B471_RS0108560 | -
cut_3-deoxy-D-arabino-heptulosonate 7-phosphate synthetase | cut_Phosphoenolpyruvate + cut_D-Erythrose 4-phosphate + cut_H2O => cut_Phosphate + cut_2-Dehydro-3-deoxy-D-arabino-heptonate 7-phosphate | cytosol | 2.5.1.54 | B471_RS0109435 | -
cut_3-dehydroquinate synthase | cut_2-Dehydro-3-deoxy-D-arabino-heptonate 7-phosphate => cut_3-Dehydroquinate + cut_Phosphate | cytosol | 4.2.3.4 | B471_RS0101955 | -
cut_Chorismate mutase | cut_Chorismate => cut_Prephenate | cytosol | 5.4.99.5 | B471_RS0109435 or B471_RS0108560 | -
cut_Prephenate dehydrogenase | cut_Prephenate + cut_Nicotinamide adenine dinucleotide => cut_3-(4-Hydroxyphenyl)pyruvate + cut_Nicotinamide adenine dinucleotide - reduced + cut_CO2 | cytosol | 1.3.1.12 | B471_RS0109440 | -